Starch and sucrose metabolism in an organism or community that the file does not name
Subsystem of Clostridium_sp__L2-50_fna_assembly_RAST_fbamodel_SEED_model (hzauzqy/Exogenous-Nutrients), a genome-scale metabolic model of an organism or community that the file does not name. It holds 9 reactions and 11 genes.
The model file names no subsystems; reactions are grouped by the subsystem or pathway that their identifiers have in BiGG, VMH, KEGG or MetaCyc, so a group may be only a fragment of its pathway.

1. maltose glucohydrolase, EC 3.2.1.20
   H2O + Maltose => 2 D-Glucose  (cytosol_0)
   Genes: COBRAProtein119

2. Amylomaltase (maltotetraose), EC 2.4.1.25, 2.4.1.8, 3.2.1.20
   Maltose + Maltotetraose <=> D-Glucose + Maltopentaose  (cytosol_0)
   Genes: COBRAProtein199

3. Maltose phosphate 1 beta D glucosyltransferase, EC 2.4.1.8
   Maltose + Phosphate <=> D-Glucose + beta-D-Glucose 1-phosphate  (cytosol_0)
   Genes: COBRAProtein192 or COBRAProtein193

4. Amylomaltase (maltopentaose), EC 2.4.1.25, 2.4.1.8, 3.2.1.20
   Maltose + Maltopentaose <=> D-Glucose + Maltohexaose  (cytosol_0)
   Genes: COBRAProtein199

5. Amylomaltase (maltotriose), EC 2.4.1.25, 2.4.1.8, 3.2.1.20
   Maltose + Amylotriose <=> D-Glucose + Maltotetraose  (cytosol_0)
   Genes: COBRAProtein199

6. cellobiose phosphate alpha D glucosyltransferase, EC 2.4.1.20
   Phosphate + CELB <=> D-Glucose + Glucose-1-phosphate  (cytosol_0)
   Genes: COBRAProtein554

7. ATP alpha D glucose 1 phosphate adenylyltransferase, EC 2.7.7.27
   ATP + Glucose-1-phosphate => PPi + ADPglucose  (cytosol_0)
   Genes: COBRAProtein231 or COBRAProtein232

8. sucrose phosphate alpha D glucosyltransferase, EC 2.4.1.7
   Phosphate + Sucrose <=> Glucose-1-phosphate + D-Fructose  (cytosol_0)
   Genes: COBRAProtein534

9. cellobiose glucohydrolase, EC 3.2.1.21, 3.2.1.74
   H2O + CELB => 2 D-Glucose  (cytosol_0)
   Genes: COBRAProtein490 or COBRAProtein491 or COBRAProtein492